One subsystem of SRR9206346.asm1 (Gibbons-Lab/2021_microbiome_course_data), a genome-scale metabolic model of an organism or community that the file does not name: 10 reactions and 6 genes.
The model file names no subsystems; reactions are grouped by the subsystem or pathway that their identifiers have in BiGG, VMH, KEGG or MetaCyc, so a group may be only a fragment of its pathway.

1. 3  nucleotidase  guanosine 3  phosphate, EC 3.1.3.6
   Guanosine 3 phosphate + H2O ⇌ Guanosine + Phosphate  (cytosol)
   Genes: k141_43_122

2. Deoxycytidine kinase, EC 2.7.1.145, 2.7.1.213, 2.7.1.74
   ATP + Deoxycytidine → ADP + DCMP + H+  (cytosol)
   Genes: k141_18_32

3. Deoxyinosine kinase
   ATP + Deoxyinosine → ADP + DIMP C10H12N4O7P + H+  (cytosol)
   Genes: k141_5_38

4. NAD kinase  GTP, EC 2.7.1.23
   GTP + NAD+ → GDP + H+ + NADP+  (cytosol)
   Genes: k141_50_16

5. NAD kinase  dATP, EC 2.7.1.23
   DATP + NAD+ → DADP + H+ + NADP+  (cytosol)
   Genes: k141_50_16

6. NAD kinase  dGTP, EC 2.7.1.23
   DGTP + NAD+ → DGDP + H+ + NADP+  (cytosol)
   Genes: k141_50_16

7. NAD kinase  dCTP, EC 2.7.1.23
   DCTP + NAD+ → DCDP + H+ + NADP+  (cytosol)
   Genes: k141_50_16

8. NAD kinase  dTTP, EC 2.7.1.23
   DTTP + NAD+ → DTDP + H+ + NADP+  (cytosol)
   Genes: k141_50_16

9. Phosphoribosylformylglycinamidine synthase, EC 6.3.5.3
   ATP + N2-Formyl-N1-(5-phospho-D-ribosyl)glycinamide + L-Glutamine + H2O → ADP + 2-(Formamido)-N1-(5-phospho-D-ribosyl)acetamidine + L-Glutamate + 2 H+ + Phosphate  (cytosol)
   Genes: k141_24_20

10. Phosphoribosylaminoimidazole synthetase, EC 6.3.3.1
   ATP + 2-(Formamido)-N1-(5-phospho-D-ribosyl)acetamidine → ADP + 5-amino-1-(5-phospho-D-ribosyl)imidazole + H+ + Phosphate  (cytosol)
   Genes: k141_24_17

Genes: k141_43_122, k141_18_32, k141_5_38, k141_50_16, k141_24_17, k141_24_20

Subsystem: Nucleotides and nucleic acids